A KEGG organism pathway
Organism: Vibrio fluvialis (Prokaryotes > Bacteria > other Gammaproteobacteria > Vibrio)
Projected from a reference pathway through KEGG orthologs, so not all of it need apply to this organism.
Only part of this genome's gene assignments is listed here. (part 1 of 2)

Reaction sequence 1:
(1) beta-D-Glucose 6-phosphate <=> D-Glucono-1,5-lactone 6-phosphate. beta-D-Glucose 6-phosphate + NADP+ <=> D-Glucono-1,5-lactone 6-phosphate + NADPH + H+ (R02736, EC 1.1.1.363, 1.1.1.49). Catalysed by glucose-6-phosphate 1-dehydrogenase: AL536_05810. Alternatively: beta-D-Glucose 6-phosphate + NAD+ <=> D-Glucono-1,5-lactone 6-phosphate + NADH + H+ (R10907, EC 1.1.1.363). Catalysed by glucose-6-phosphate 1-dehydrogenase: AL536_05810.
(2) D-Glucono-1,5-lactone 6-phosphate <=> 6-Phospho-D-gluconate. D-Glucono-1,5-lactone 6-phosphate + H2O <=> 6-Phospho-D-gluconate (R02035, EC 3.1.1.31). Catalysed by 6-phosphogluconolactonase: pgl (AL536_05815).
(3) 6-Phospho-D-gluconate <=> D-Ribulose 5-phosphate. 6-Phospho-D-gluconate + NADP+ <=> D-Ribulose 5-phosphate + CO2 + NADPH + H+ (R01528, EC 1.1.1.44). Catalysed by 6-phosphogluconate dehydrogenase: AL536_05820, AL536_12695. Alternatively: 6-Phospho-D-gluconate + NAD+ <=> D-Ribulose 5-phosphate + CO2 + NADH + H+ (R10221, EC 1.1.1.343). Catalysed by 6-phosphogluconate dehydrogenase: AL536_05820, AL536_12695.
(4) D-Ribulose 5-phosphate <=> D-Xylulose 5-phosphate (R01529, EC 5.1.3.1). Catalysed by ribulose-phosphate 3-epimerase: AL536_21855.
(5) From the product of step 3: D-Ribulose 5-phosphate <=> D-Ribose 5-phosphate. D-Ribose 5-phosphate <=> D-Ribulose 5-phosphate (R01056, EC 5.3.1.6). Catalysed by ribose 5-phosphate isomerase A: AL536_07895.
(6) D-Ribose 5-phosphate + D-Xylulose 5-phosphate <=> Sedoheptulose 7-phosphate + D-Glyceraldehyde 3-phosphate. Sedoheptulose 7-phosphate + D-Glyceraldehyde 3-phosphate <=> D-Ribose 5-phosphate + D-Xylulose 5-phosphate (R01641, EC 2.2.1.1). Catalysed by transketolase: tkt (AL536_03060), tkt (AL536_18400).
(7) Sedoheptulose 7-phosphate + D-Glyceraldehyde 3-phosphate <=> D-Erythrose 4-phosphate + D-Fructose 6-phosphate (R08575, EC 2.2.1.2). Catalysed by transaldolase: tal (AL536_03065).
(8) D-Erythrose 4-phosphate + D-Xylulose 5-phosphate <=> D-Fructose 6-phosphate + D-Glyceraldehyde 3-phosphate. D-Fructose 6-phosphate + D-Glyceraldehyde 3-phosphate <=> D-Erythrose 4-phosphate + D-Xylulose 5-phosphate (R01067, EC 2.2.1.1). Catalysed by transketolase: tkt.
(9) D-Fructose 6-phosphate <=> alpha-D-Glucose 6-phosphate. alpha-D-Glucose 6-phosphate <=> D-Fructose 6-phosphate (R13199, EC 5.3.1.9). Catalysed by glucose-6-phosphate isomerase: AL536_18965.
(10) alpha-D-Glucose 6-phosphate <=> beta-D-Glucose 6-phosphate (R02739, EC 5.1.3.15, 5.3.1.9). Catalysed by glucose-6-phosphate 1-epimerase: AL536_15805; glucose-6-phosphate isomerase: AL536_18965.

Reaction sequence 2:
(1) Oxaloacetate + Propanoyl-CoA <=> 2-Methylcitrate. 2-Methylcitrate + CoA <=> Propanoyl-CoA + Oxaloacetate + H2O (R00931, EC 2.3.3.5). Catalysed by 2-methylcitrate synthase: AL536_13070.
(2) 2-Methylcitrate <=> 2-Methyl-trans-aconitate. 2-Methylcitrate <=> 2-Methyl-trans-aconitate + H2O (R11263, EC 4.2.1.117). Catalysed by 2-methylcitrate dehydratase (2-methyl-trans-aconitate forming): AL536_13075.
(3) 2-Methyl-trans-aconitate <=> (Z)-But-2-ene-1,2,3-tricarboxylate (R11264, EC 5.3.3.-). Catalysed by 2-methylaconitate isomerase: prpF (AL536_13080).
(4) (Z)-But-2-ene-1,2,3-tricarboxylate <=> (2S,3R)-3-Hydroxybutane-1,2,3-tricarboxylate. (2S,3R)-3-Hydroxybutane-1,2,3-tricarboxylate <=> (Z)-But-2-ene-1,2,3-tricarboxylate + H2O (R04425, EC 4.2.1.99). Catalysed by aconitate hydratase 2 / 2-methylisocitrate dehydratase: acnB (AL536_08295).
(5) (2S,3R)-3-Hydroxybutane-1,2,3-tricarboxylate <=> Succinate. (2S,3R)-3-Hydroxybutane-1,2,3-tricarboxylate <=> Pyruvate + Succinate (R00409, EC 4.1.3.30). Catalysed by isocitrate/methylisocitrate lyase: AL536_17210; methylisocitrate lyase: AL536_13065.
(6) Succinate <=> Fumarate. Quinone + Succinate <=> Hydroquinone + Fumarate (R02164, EC 1.3.5.1). Catalysed by succinate dehydrogenase flavoprotein subunit: AL536_10020; succinate dehydrogenase iron-sulfur subunit: sdhB (AL536_10025); succinate dehydrogenase cytochrome b subunit: AL536_10010; succinate dehydrogenase membrane anchor subunit: sdhD (AL536_10015); succinate dehydrogenase flavoprotein subunit: frdA (AL536_21725); succinate dehydrogenase iron-sulfur subunit: AL536_21720; succinate dehydrogenase subunit C: AL536_21715; succinate dehydrogenase subunit D: AL536_21710.
(7) Fumarate <=> (S)-Malate. (S)-Malate <=> Fumarate + H2O (R01082, EC 4.2.1.2). Catalysed by fumarate hydratase, class I: AL536_12925; fumarate hydratase, class II: aspA (AL536_12390).
(8) (S)-Malate <=> Oxaloacetate. (S)-Malate + NAD+ <=> Oxaloacetate + NADH + H+ (R00342, EC 1.1.1.37). Catalysed by malate dehydrogenase: AL536_18645.

Reaction sequence 3:
(1) L-Aspartate <=> 4-Phospho-L-aspartate. ATP + L-Aspartate <=> ADP + 4-Phospho-L-aspartate (R00480, EC 2.7.2.4). Catalysed by aspartate kinase: AL536_01505, AL536_18105, AL536_18840; bifunctional aspartokinase / homoserine dehydrogenase 1: AL536_17680; bifunctional aspartokinase / homoserine dehydrogenase 2: metL (AL536_21570).
(2) 4-Phospho-L-aspartate <=> L-Aspartate 4-semialdehyde. L-Aspartate 4-semialdehyde + Orthophosphate + NADP+ <=> 4-Phospho-L-aspartate + NADPH + H+ (R02291, EC 1.2.1.11). Catalysed by aspartate-semialdehyde dehydrogenase: AL536_09940, asd (AL536_10405).
(3) L-Aspartate 4-semialdehyde <=> L-2,4-Diaminobutanoate. L-Glutamate + L-Aspartate 4-semialdehyde <=> 2-Oxoglutarate + L-2,4-Diaminobutanoate (R06977, EC 2.6.1.76). Catalysed by diaminobutyrate-2-oxoglutarate transaminase: ectB (AL536_01495), AL536_12650.
(4) L-2,4-Diaminobutanoate <=> N(gamma)-Acetyldiaminobutyrate. L-2,4-Diaminobutanoate + Acetyl-CoA <=> N(gamma)-Acetyldiaminobutyrate + CoA (R06978, EC 2.3.1.178). Catalysed by L-2,4-diaminobutyric acid acetyltransferase: ectA (AL536_01490).
(5) N(gamma)-Acetyldiaminobutyrate <=> Ectoine. N(gamma)-Acetyldiaminobutyrate <=> H2O + Ectoine (R06979, EC 4.2.1.108). Catalysed by L-ectoine synthase: AL536_01500.

Reaction sequence 4:
(1) D-Galacturonate <=> D-Tagaturonate (R01983, EC 5.3.1.12). Catalysed by glucuronate isomerase: AL536_02185, AL536_05010.
(2) D-Tagaturonate <=> D-Altronate. D-Altronate + NAD+ <=> D-Tagaturonate + NADH + H+ (R02555, EC 1.1.1.58). Catalysed by tagaturonate reductase: AL536_05015.
(3) D-Altronate <=> 2-Dehydro-3-deoxy-D-gluconate. D-Altronate <=> 2-Dehydro-3-deoxy-D-gluconate + H2O (R01540, EC 4.2.1.7). Catalysed by altronate hydrolase: AL536_05020.
(4) 2-Dehydro-3-deoxy-D-gluconate <=> 2-Dehydro-3-deoxy-6-phospho-D-gluconate. ATP + 2-Dehydro-3-deoxy-D-gluconate <=> ADP + 2-Dehydro-3-deoxy-6-phospho-D-gluconate (R01541, EC 2.7.1.45). Catalysed by 2-dehydro-3-deoxygluconokinase: AL536_01030, AL536_02180.
(5) 2-Dehydro-3-deoxy-6-phospho-D-gluconate <=> Pyruvate + D-Glyceraldehyde 3-phosphate. 2-Dehydro-3-deoxy-6-phospho-D-gluconate <=> D-Glyceraldehyde 3-phosphate + Pyruvate (R05605, EC 4.1.2.14). Catalysed by 2-dehydro-3-deoxyphosphogluconate aldolase / (4S)-4-hydroxy-2-oxoglutarate aldolase: AL536_01025, AL536_02175, AL536_21390.

Reaction sequence 5:
(1) Sulfate <=> Adenylyl sulfate. ATP + Sulfate <=> Diphosphate + Adenylyl sulfate (R00529, EC 2.7.7.4). Catalysed by sulfate adenylyltransferase subunit 1: AL536_22175; sulfate adenylyltransferase subunit 2: AL536_22170.
(2) Adenylyl sulfate <=> 3'-Phosphoadenylyl sulfate. ATP + Adenylyl sulfate <=> ADP + 3'-Phosphoadenylyl sulfate (R00509, EC 2.7.1.25). Catalysed by adenylylsulfate kinase: cysC (AL536_22185).
(3) 3'-Phosphoadenylyl sulfate <=> Sulfite. Thioredoxin + 3'-Phosphoadenylyl sulfate <=> Thioredoxin disulfide + Sulfite + Adenosine 3',5'-bisphosphate (R02021, EC 1.8.4.8). Catalysed by phosphoadenosine phosphosulfate reductase: AL536_18920.
(4) Sulfite <=> Hydrogen sulfide. Hydrogen sulfide + 3 NADP+ + 3 H2O <=> Sulfite + 3 NADPH + 3 H+ (R00858, EC 1.8.1.2). Catalysed by sulfite reductase (NADPH) flavoprotein alpha-component: AL536_18930; sulfite reductase (NADPH) hemoprotein beta-component: AL536_18925.

Reaction sequence 6:
(1) Nitrate => Nitrite. Nitrite + Acceptor + H2O <=> Nitrate + Reduced acceptor (R00798, EC 1.7.99.-). Catalysed by nitrate reductase / nitrite oxidoreductase, alpha subunit: AL536_03935; nitrate reductase / nitrite oxidoreductase, beta subunit: narH (AL536_03930); nitrate reductase gamma subunit: narI (AL536_03920); nitrate reductase (cytochrome): AL536_02985; nitrate reductase (cytochrome), electron transfer subunit: AL536_02980. Alternatively: Nitrate + Hydroquinone <=> Nitrite + Quinone + H2O (R09497, EC 1.7.5.1). Catalysed by nitrate reductase / nitrite oxidoreductase, alpha subunit: AL536_03935; nitrate reductase / nitrite oxidoreductase, beta subunit: narH; nitrate reductase gamma subunit: narI. Alternatively: 2 Ferrocytochrome + Nitrate <=> 2 Ferricytochrome + Nitrite + H2O (R03071, EC 1.9.6.1). Catalysed by nitrate reductase (cytochrome): AL536_02985.
(2) Nitrite <=> Ammonia. Ammonia + 3 NAD+ + 2 H2O <=> Nitrite + 3 NADH + 3 H+ (R00787, EC 1.7.1.15). Catalysed by nitrite reductase (NADH) large subunit: AL536_02325, AL536_11875; nitrite reductase (NADH) small subunit: nirD (AL536_02330), nirD (AL536_11880).

Reaction sequence 7:
(1) Acetyl-CoA <=> Acetyl phosphate. Acetyl-CoA + Orthophosphate <=> CoA + Acetyl phosphate (R00230, EC 2.3.1.8). Catalysed by phosphate acetyltransferase: AL536_11770.
(2) Acetyl phosphate <=> Acetate. ATP + Acetate <=> ADP + Acetyl phosphate (R00315, EC 2.7.2.1). Catalysed by acetate kinase: AL536_05400, AL536_11775.

Reaction sequence 8 (genes listed for only part of it):
(1) CO2 + D-Ribulose 1,5-bisphosphate <=> 3-Phospho-D-glycerate. Reaction R00024.
(2) 3-Phospho-D-glycerate <=> 3-Phospho-D-glyceroyl phosphate. ATP + 3-Phospho-D-glycerate <=> ADP + 3-Phospho-D-glyceroyl phosphate (R01512, EC 2.7.2.3). Catalysed by phosphoglycerate kinase: pgk (AL536_18380).
(3) 3-Phospho-D-glyceroyl phosphate <=> D-Glyceraldehyde 3-phosphate. D-Glyceraldehyde 3-phosphate + Orthophosphate + NAD+ <=> 3-Phospho-D-glyceroyl phosphate + NADH + H+ (R01061, EC 1.2.1.12). Catalysed by glyceraldehyde 3-phosphate dehydrogenase (phosphorylating): AL536_01340, gap (AL536_15800).
(4) D-Glyceraldehyde 3-phosphate <=> Glycerone phosphate (R01015, EC 5.3.1.1). Catalysed by triosephosphate isomerase (TIM): AL536_21635.
(5) D-Glyceraldehyde 3-phosphate + Glycerone phosphate <=> D-Fructose 1,6-bisphosphate. D-Fructose 1,6-bisphosphate <=> Glycerone phosphate + D-Glyceraldehyde 3-phosphate (R01068, EC 4.1.2.13). Catalysed by fructose-bisphosphate aldolase, class II: AL536_18375.
(6) D-Fructose 1,6-bisphosphate <=> D-Fructose 6-phosphate. D-Fructose 1,6-bisphosphate + H2O <=> D-Fructose 6-phosphate + Orthophosphate (R00762, EC 3.1.3.11). Catalysed by fructose-1,6-bisphosphatase II: glpX (AL536_21555); fructose-1,6-bisphosphatase I: AL536_22250.
(7) D-Fructose 6-phosphate + D-Glyceraldehyde 3-phosphate <=> D-Erythrose 4-phosphate + D-Xylulose 5-phosphate. Reaction R01067 (tkt), as in step 8 of reaction sequence 1.
(8) D-Erythrose 4-phosphate + Glycerone phosphate <=> Sedoheptulose 1,7-bisphosphate. Sedoheptulose 1,7-bisphosphate <=> Glycerone phosphate + D-Erythrose 4-phosphate (R01829, EC 4.1.2.13). Catalysed by fructose-bisphosphate aldolase, class II: AL536_18375.
(9) From the product of step 7: D-Erythrose 4-phosphate + D-Fructose 6-phosphate <=> Sedoheptulose 7-phosphate + D-Glyceraldehyde 3-phosphate. Reaction R08575 (tal), as in step 7 of reaction sequence 1.
(10) From the product of step 8: Sedoheptulose 1,7-bisphosphate <=> Sedoheptulose 7-phosphate. Reaction R01845.
(11) Sedoheptulose 7-phosphate + D-Glyceraldehyde 3-phosphate <=> D-Ribose 5-phosphate + D-Xylulose 5-phosphate. Reaction R01641 (tkt), as in step 6 of reaction sequence 1.
(12) D-Ribose 5-phosphate <=> D-Ribulose 5-phosphate. Reaction R01056 (AL536_07895), as in step 5 of reaction sequence 1.
(13) From the product of step 11: D-Xylulose 5-phosphate <=> D-Ribulose 5-phosphate. Reaction R01529 (AL536_21855), as in step 4 of reaction sequence 1.
(14) D-Ribulose 5-phosphate <=> D-Ribulose 1,5-bisphosphate. ATP + D-Ribulose 5-phosphate <=> ADP + D-Ribulose 1,5-bisphosphate (R01523, EC 2.7.1.19). Catalysed by phosphoribulokinase: AL536_21910.

Reaction sequence 9 (genes listed for only part of it):
(1) Acetyl-CoA <=> Pyruvate. 2 Reduced ferredoxin + Acetyl-CoA + CO2 + 2 H+ <=> 2 Oxidized ferredoxin + Pyruvate + CoA (R01196, EC 1.2.7.11). Catalysed by 2-oxoglutarate/2-oxoacid ferredoxin oxidoreductase subunit alpha: AL536_11205; 2-oxoglutarate/2-oxoacid ferredoxin oxidoreductase subunit beta: AL536_11210.
(2) Pyruvate <=> Phosphoenolpyruvate. ATP + Pyruvate + H2O <=> AMP + Phosphoenolpyruvate + Orthophosphate (R00199, EC 2.7.9.2). Catalysed by pyruvate, water dikinase: AL536_00740.
(3) Phosphoenolpyruvate <=> Oxaloacetate. Orthophosphate + Oxaloacetate <=> H2O + Phosphoenolpyruvate + CO2 (R00345, EC 4.1.1.31). Catalysed by phosphoenolpyruvate carboxylase: AL536_21760.
(4) Oxaloacetate <=> (S)-Malate. Reaction R00342 (AL536_18645), as in step 8 of reaction sequence 2.
(5) (S)-Malate <=> Fumarate. Reaction R01082 (AL536_12925, aspA), as in step 7 of reaction sequence 2.
(6) Fumarate <=> Succinate. Reaction R02164 (AL536_10020, sdhB, AL536_10010, sdhD, frdA, AL536_21720, AL536_21715, AL536_21710), as in step 6 of reaction sequence 2.
(7) Succinate <=> Succinyl-CoA. ATP + Succinate + CoA <=> ADP + Orthophosphate + Succinyl-CoA (R00405, EC 6.2.1.5). Catalysed by succinyl-CoA synthetase alpha subunit: AL536_10045; succinyl-CoA synthetase beta subunit: AL536_10040.
(8) Succinyl-CoA <=> 2-Oxoglutarate. 2 Reduced ferredoxin + Succinyl-CoA + CO2 + 2 H+ <=> 2 Oxidized ferredoxin + 2-Oxoglutarate + CoA (R01197, EC 1.2.7.11, 1.2.7.3). Catalysed by 2-oxoglutarate/2-oxoacid ferredoxin oxidoreductase subunit alpha: AL536_11205; 2-oxoglutarate/2-oxoacid ferredoxin oxidoreductase subunit beta: AL536_11210.
(9) 2-Oxoglutarate <=> Isocitrate. Isocitrate + NADP+ <=> 2-Oxoglutarate + CO2 + NADPH + H+ (R00267, EC 1.1.1.42). Catalysed by isocitrate dehydrogenase: AL536_12035.
(10) Isocitrate <=> cis-Aconitate. Isocitrate <=> cis-Aconitate + H2O (R01900, EC 4.2.1.3). Catalysed by aconitate hydratase 2 / 2-methylisocitrate dehydratase: acnB.
(11) cis-Aconitate <=> Citrate. Citrate <=> cis-Aconitate + H2O (R01325, EC 4.2.1.3). Catalysed by aconitate hydratase 2 / 2-methylisocitrate dehydratase: acnB.
(12) Citrate <=> (3S)-Citryl-CoA. Reaction R01322.
(13) (3S)-Citryl-CoA <=> Oxaloacetate + Acetyl-CoA. Reaction R00354.

Reaction sequence 10 (genes listed for only part of it):
(1) Glycine <=> L-Serine. 5,10-Methylenetetrahydrofolate + Glycine + H2O <=> Tetrahydrofolate + L-Serine (R00945, EC 2.1.2.1). Catalysed by glycine hydroxymethyltransferase: glyA (AL536_01850), glyA (AL536_16475).
(2) L-Serine <=> Hydroxypyruvate. L-Serine + Glyoxylate <=> Hydroxypyruvate + Glycine (R00588, EC 2.6.1.45). Catalysed by alanine-glyoxylate transaminase / serine-glyoxylate transaminase / serine-pyruvate transaminase: AL536_18835.
(3) Hydroxypyruvate <=> D-Glycerate. D-Glycerate + NAD+ <=> Hydroxypyruvate + NADH + H+ (R01388, EC 1.1.1.29, 1.1.1.81). Catalysed by glycerate dehydrogenase: AL536_07715; glyoxylate/hydroxypyruvate/2-ketogluconate reductase: AL536_05895.
(4) D-Glycerate <=> 2-Phospho-D-glycerate. D-Glycerate + ATP <=> 2-Phospho-D-glycerate + ADP (R08572, EC 2.7.1.165). Catalysed by glycerate 2-kinase: AL536_05880, AL536_06565.
(5) 2-Phospho-D-glycerate <=> Phosphoenolpyruvate. 2-Phospho-D-glycerate <=> Phosphoenolpyruvate + H2O (R00658, EC 4.2.1.11). Catalysed by enolase 1/2/3: AL536_08040.
(6) Phosphoenolpyruvate <=> Oxaloacetate. Reaction R00345 (AL536_21760), as in step 3 of reaction sequence 9.
(7) Oxaloacetate <=> (S)-Malate. Reaction R00342 (AL536_18645), as in step 8 of reaction sequence 2.
(8) (S)-Malate <=> L-Malyl-CoA. Reaction R01256.
(9) L-Malyl-CoA <=> Glyoxylate. Reaction R00473.
(10) Glyoxylate <=> Glycine. Reaction R00588 (AL536_18835), as in step 2 of reaction sequence 10.

Further reactions:
- Acetyl-CoA <=> Malonyl-CoA. ATP + Acetyl-CoA + HCO3- <=> ADP + Orthophosphate + Malonyl-CoA (R00742, EC 6.4.1.2). Catalysed by acetyl-CoA carboxylase, biotin carboxylase subunit: accC (AL536_19450); acetyl-CoA carboxylase carboxyl transferase subunit alpha: AL536_09210; acetyl-CoA carboxylase carboxyl transferase subunit beta: AL536_05695, AL536_16190; acetyl-CoA carboxylase biotin carboxyl carrier protein: AL536_19445.
- 3-Hydroxypropionyl-CoA <=> Propenoyl-CoA. 3-Hydroxypropionyl-CoA <=> Propenoyl-CoA + H2O (R03045, EC 4.2.1.17). Catalysed by 3-hydroxyacyl-CoA dehydrogenase / enoyl-CoA hydratase / 3-hydroxybutyryl-CoA epimerase: AL536_15880; 3-hydroxyacyl-CoA dehydrogenase / enoyl-CoA hydratase / 3-hydroxybutyryl-CoA epimerase / enoyl-CoA isomerase: fadB (AL536_20400).
- Crotonoyl-CoA <=> (S)-3-Hydroxybutanoyl-CoA. (S)-3-Hydroxybutanoyl-CoA <=> Crotonoyl-CoA + H2O (R03026, EC 4.2.1.17). Catalysed by 3-hydroxyacyl-CoA dehydrogenase / enoyl-CoA hydratase / 3-hydroxybutyryl-CoA epimerase: AL536_15880; 3-hydroxyacyl-CoA dehydrogenase / enoyl-CoA hydratase / 3-hydroxybutyryl-CoA epimerase / enoyl-CoA isomerase: fadB.
- (S)-3-Hydroxybutanoyl-CoA <=> Acetoacetyl-CoA. (S)-3-Hydroxybutanoyl-CoA + NAD+ <=> Acetoacetyl-CoA + NADH + H+ (R01975, EC 1.1.1.35). Catalysed by 3-hydroxyacyl-CoA dehydrogenase / enoyl-CoA hydratase / 3-hydroxybutyryl-CoA epimerase: AL536_15880; 3-hydroxyacyl-CoA dehydrogenase / enoyl-CoA hydratase / 3-hydroxybutyryl-CoA epimerase / enoyl-CoA isomerase: fadB.
- Acetoacetyl-CoA <=> Acetyl-CoA. 2 Acetyl-CoA <=> CoA + Acetoacetyl-CoA (R00238, EC 2.3.1.16, 2.3.1.9). Catalysed by acetyl-CoA C-acetyltransferase: AL536_02950, AL536_05220; acetyl-CoA acyltransferase: fadI (AL536_15885), fadA (AL536_20395).
- 2-Hydroxymuconate <=> gamma-Oxalocrotonate (R03966, EC 5.3.2.6). Catalysed by 4-oxalocrotonate tautomerase: AL536_00675.
- Acetaldehyde <=> Acetyl-CoA. Acetaldehyde + CoA + NAD+ <=> Acetyl-CoA + NADH + H+ (R00228, EC 1.2.1.10). Catalysed by acetaldehyde dehydrogenase / alcohol dehydrogenase: AL536_10420.
- 2-Hydroxy-5-methyl-cis,cis-muconate <=> 2-Oxo-5-methyl-cis-muconate (R05389, EC 5.3.2.6). Catalysed by 4-oxalocrotonate tautomerase: AL536_00675.
- Acetoacetyl-CoA <=> (R)-3-Hydroxybutanoyl-CoA. (R)-3-Hydroxybutanoyl-CoA + NADP+ <=> Acetoacetyl-CoA + NADPH + H+ (R01977, EC 1.1.1.36). Catalysed by acetoacetyl-CoA reductase: AL536_02945.
- Oxaloacetate + Acetyl-CoA <=> Citrate. Citrate + CoA <=> Acetyl-CoA + H2O + Oxaloacetate (R00351, EC 2.3.3.1, 2.3.3.5). Catalysed by citrate synthase: gltA (AL536_10005); 2-methylcitrate synthase: AL536_13070.
- Isocitrate <=> Oxalosuccinate. Isocitrate + NADP+ <=> Oxalosuccinate + NADPH + H+ (R01899, EC 1.1.1.42). Catalysed by isocitrate dehydrogenase: AL536_12035.
- Oxalosuccinate <=> 2-Oxoglutarate. Oxalosuccinate <=> 2-Oxoglutarate + CO2 (R00268, EC 1.1.1.42). Catalysed by isocitrate dehydrogenase: AL536_12035.
- 2-Oxoglutarate <=> L-Glutamate. L-Glutamate + NADP+ + H2O <=> 2-Oxoglutarate + Ammonia + NADPH + H+ (R00248, EC 1.4.1.13). Catalysed by glutamate synthase (NADPH) large chain: AL536_17725, AL536_17735; glutamate synthase (NADPH) small chain: gltD (AL536_17730), AL536_17740.
- 5-Aminopentanoate <=> 5-Oxopentanoate. 5-Aminopentanoate + 2-Oxoglutarate <=> 5-Oxopentanoate + L-Glutamate (R02274, EC 2.6.1.48). Catalysed by 4-aminobutyrate aminotransferase / (S)-3-amino-2-methylpropionate transaminase / 5-aminovalerate transaminase: gabT (AL536_09020), gabT (AL536_14575).
- 5-Oxopentanoate <=> Glutarate. 5-Oxopentanoate + NAD+ + H2O <=> Glutarate + NADH + H+ (R02401, EC 1.2.1.20). Catalysed by succinate-semialdehyde dehydrogenase / glutarate-semialdehyde dehydrogenase: gabD (AL536_09025), gabD (AL536_14580), gabD (AL536_15070).
- (S)-2-Hydroxyglutarate <=> 2-Oxoglutarate. (S)-2-Hydroxyglutarate + Quinone <=> 2-Oxoglutarate + Hydroquinone (R12217, EC 1.1.5.13). Catalysed by (S)-2-hydroxyglutarate dehydrogenase: AL536_06540.
- L-Lysine <=> D-Lysine (R00460, EC 5.1.1.10). Catalysed by amino-acid racemase: AL536_14930; amino-acid racemase: alr (AL536_02260).
- 5-Carboxy-2-pentenoyl-CoA <=> (3S)-3-Hydroxyadipyl-CoA. 5-Carboxy-2-pentenoyl-CoA + H2O <=> (3S)-3-Hydroxyadipyl-CoA (R06942, EC 4.2.1.17). Catalysed by 3-hydroxyacyl-CoA dehydrogenase / enoyl-CoA hydratase / 3-hydroxybutyryl-CoA epimerase: AL536_15880; 3-hydroxyacyl-CoA dehydrogenase / enoyl-CoA hydratase / 3-hydroxybutyryl-CoA epimerase / enoyl-CoA isomerase: fadB.
- (3S)-3-Hydroxyadipyl-CoA <=> 3-Oxoadipyl-CoA. (3S)-3-Hydroxyadipyl-CoA + NAD+ <=> 3-Oxoadipyl-CoA + NADH + H+ (R06941, EC 1.1.1.35). Catalysed by 3-hydroxyacyl-CoA dehydrogenase / enoyl-CoA hydratase / 3-hydroxybutyryl-CoA epimerase: AL536_15880; 3-hydroxyacyl-CoA dehydrogenase / enoyl-CoA hydratase / 3-hydroxybutyryl-CoA epimerase / enoyl-CoA isomerase: fadB.
- 3-Oxoadipyl-CoA <=> Succinyl-CoA. Succinyl-CoA + Acetyl-CoA <=> CoA + 3-Oxoadipyl-CoA (R00829, EC 2.3.1.16). Catalysed by acetyl-CoA acyltransferase: fadI, fadA.
- Acetate <=> Acetyl-CoA. ATP + Acetate + CoA <=> AMP + Diphosphate + Acetyl-CoA (R00235, EC 6.2.1.1). Catalysed by acetyl-CoA synthetase: acs (AL536_19435).
- Formate + Tetrahydrofolate <=> 10-Formyltetrahydrofolate. Tetrahydrofolate + Formate + ATP <=> ADP + Orthophosphate + 10-Formyltetrahydrofolate (R00943, EC 6.3.4.3). Catalysed by formate--tetrahydrofolate ligase: AL536_03120.
- 10-Formyltetrahydrofolate <=> 5,10-Methenyltetrahydrofolate. 5,10-Methenyltetrahydrofolate + H2O <=> 10-Formyltetrahydrofolate + H+ (R01655, EC 3.5.4.9). Catalysed by methylenetetrahydrofolate dehydrogenase (NADP+) / methenyltetrahydrofolate cyclohydrolase: AL536_15680.
- 5,10-Methenyltetrahydrofolate <=> 5,10-Methylenetetrahydrofolate. 5,10-Methylenetetrahydrofolate + NADP+ <=> 5,10-Methenyltetrahydrofolate + NADPH (R01220, EC 1.5.1.5). Catalysed by methylenetetrahydrofolate dehydrogenase (NADP+) / methenyltetrahydrofolate cyclohydrolase: AL536_15680.
- 5,10-Methylenetetrahydrofolate <=> 5-Methyltetrahydrofolate. 5-Methyltetrahydrofolate + NAD+ <=> 5,10-Methylenetetrahydrofolate + NADH + H+ (R07168, EC 1.5.1.54). Catalysed by methylenetetrahydrofolate reductase (NADH): metF (AL536_21565).
- (2R)-3-Sulfolactate <=> 3-Sulfopyruvate. (2R)-3-Sulfolactate + NAD+ <=> 3-Sulfopyruvate + NADH + H+ (R07136, EC 1.1.1.37). Catalysed by malate dehydrogenase: AL536_18645.
- 2-Hydroxy-5-carboxymethylmuconate semialdehyde <=> 5-Carboxymethyl-2-hydroxymuconate. 2-Hydroxy-5-carboxymethylmuconate semialdehyde + NAD+ + H2O <=> 5-Carboxymethyl-2-hydroxymuconate + NADH + H+ (R04418, EC 1.1.1.312). Catalysed by 2-hydroxy-4-carboxymuconate semialdehyde hemiacetal dehydrogenase: AL536_10275.
- 5-Carboxymethyl-2-hydroxymuconate <=> 5-Carboxy-2-oxohept-3-enedioate (R04379, EC 5.3.3.10). Catalysed by 5-carboxymethyl-2-hydroxymuconate isomerase: AL536_21640.
- L-Ribulose 5-phosphate <=> D-Xylulose 5-phosphate (R05850, EC 5.1.3.4). Catalysed by L-ribulose-5-phosphate 4-epimerase: araD (AL536_20620).
- 3-Oxopropanoate <=> Acetyl-CoA. 3-Oxopropanoate + CoA + NAD+ <=> Acetyl-CoA + CO2 + NADH + H+ (R00705, EC 1.2.1.18, 1.2.1.27). Catalysed by malonate-semialdehyde dehydrogenase (acetylating) / methylmalonate-semialdehyde dehydrogenase: mmsA (AL536_05215), mmsA (AL536_14715).
- 3-Oxopropanoate <=> Acetyl-CoA. 3-Oxopropanoate + CoA + NADP+ <=> Acetyl-CoA + CO2 + NADPH + H+ (R00706, EC 1.2.1.18). Catalysed by malonate-semialdehyde dehydrogenase (acetylating) / methylmalonate-semialdehyde dehydrogenase: mmsA.
- D-Fructose 6-phosphate <=> D-Fructose 1,6-bisphosphate. ATP + D-Fructose 6-phosphate <=> ADP + D-Fructose 1,6-bisphosphate (R00756, EC 2.7.1.11). Catalysed by 6-phosphofructokinase 1: pfkA (AL536_21550).
- 6-Phospho-D-gluconate <=> 2-Dehydro-3-deoxy-6-phospho-D-gluconate. 6-Phospho-D-gluconate <=> 2-Dehydro-3-deoxy-6-phospho-D-gluconate + H2O (R02036, EC 4.2.1.12). Catalysed by phosphogluconate dehydratase: AL536_21375.
- Oxaloacetate <=> Phosphoenolpyruvate. ATP + Oxaloacetate <=> ADP + Phosphoenolpyruvate + CO2 (R00341, EC 4.1.1.49). Catalysed by phosphoenolpyruvate carboxykinase (ATP): pckA (AL536_21250).
- (S)-Malate <=> Pyruvate + CO2. (S)-Malate + NADP+ <=> Pyruvate + CO2 + NADPH + H+ (R00216, EC 1.1.1.40). Catalysed by malate dehydrogenase (oxaloacetate-decarboxylating)(NADP+): AL536_21585.
- Hydroxylamine <=> Nitrite. Hydroxylamine + H2O + 4 Ferricytochrome c <=> Nitrite + 4 Ferrocytochrome c + 5 H+ (R10164, EC 1.7.2.6). Catalysed by hydroxylamine dehydrogenase: AL536_13820.
- Thiosulfate <=> Tetrathionate. 2 Thiosulfate + 2 Ferricytochrome c <=> Tetrathionate + 2 Ferrocytochrome c (R00029, EC 1.8.2.2). Catalysed by thiosulfate dehydrogenase: AL536_11355.
- Acetaldehyde <=> Acetate. Acetaldehyde + NADP+ + H2O <=> Acetate + NADPH + H+ (R00711, EC 1.2.1.-). Catalysed by aldehyde dehydrogenase: AL536_05760.
- Glycolate <=> Glyoxylate. Glycolate + NADP+ <=> Glyoxylate + NADPH + H+ (R00465, EC 1.1.1.79). Catalysed by glyoxylate/hydroxypyruvate/2-ketogluconate reductase: AL536_05895.
- Glycolate <=> Glyoxylate. Glycolate + NAD+ <=> Glyoxylate + NADH + H+ (R00717, EC 1.1.1.29). Catalysed by glycerate dehydrogenase: AL536_07715.
- Fumarate + Acetoacetate <=> 4-Fumarylacetoacetate. Acetoacetate + Fumarate <=> 4-Fumarylacetoacetate + H2O (R01364, EC 3.7.1.2). Catalysed by fumarylacetoacetate (FAA) hydrolase: AL536_13135.
- (S)-Malate <=> Glyoxylate. (S)-Malate + CoA <=> Acetyl-CoA + H2O + Glyoxylate (R00472, EC 2.3.3.9). Catalysed by malate synthase: AL536_17215.
- Pyruvate <=> Phosphoenolpyruvate. ATP + Pyruvate <=> ADP + Phosphoenolpyruvate (R00200, EC 2.7.1.40). Catalysed by pyruvate kinase: pyk (AL536_02860), pyk (AL536_10555), AL536_18340.
- Phosphonoacetaldehyde <=> Acetaldehyde. Phosphonoacetaldehyde + H2O <=> Acetaldehyde + Orthophosphate (R00747, EC 3.11.1.1). Catalysed by phosphonoacetaldehyde hydrolase: AL536_03150.
- Pyruvate <=> Acetyl-CoA. Pyruvate + CoA + NAD+ <=> Acetyl-CoA + CO2 + NADH + H+ (R00209, EC 1.2.1.104). Catalysed by pyruvate dehydrogenase E1 component: aceE (AL536_08205); dihydrolipoyl dehydrogenase: lpdA (AL536_08215); pyruvate dehydrogenase E2 component (dihydrolipoyllysine-residue acetyltransferase): aceF (AL536_08210).
- Pyruvate <=> Acetyl-CoA. Acetyl-CoA + Formate <=> CoA + Pyruvate (R00212, EC 2.3.1.54). Catalysed by formate C-acetyltransferase: pflB (AL536_15255).
- Succinate semialdehyde <=> Succinate. Succinate semialdehyde + NAD+ + H2O <=> Succinate + NADH + H+ (R00713, EC 1.2.1.16). Catalysed by succinate-semialdehyde dehydrogenase / glutarate-semialdehyde dehydrogenase: gabD.
- Succinate semialdehyde <=> Succinate. Succinate semialdehyde + NADP+ + H2O <=> Succinate + NADPH + H+ (R00714, EC 1.2.1.16, 1.2.1.79). Catalysed by succinate-semialdehyde dehydrogenase / glutarate-semialdehyde dehydrogenase: gabD.
- L-Glutamate <=> L-Glutamine. 2 L-Glutamate + NADP+ <=> L-Glutamine + 2-Oxoglutarate + NADPH + H+ (R00114, EC 1.4.1.13). Catalysed by glutamate synthase (NADPH) large chain: AL536_17725, AL536_17735; glutamate synthase (NADPH) small chain: gltD, AL536_17740.
- L-Glutamate <=> 2-Oxoglutarate. L-Glutamate + NAD+ + H2O <=> 2-Oxoglutarate + Ammonia + NADH + H+ (R00243, EC 1.4.1.2). Catalysed by glutamate dehydrogenase: AL536_13670.
- 2-Oxoglutarate <=> Succinyl-CoA. 2-Oxoglutarate + CoA + NAD+ <=> Succinyl-CoA + CO2 + NADH + H+ (R08549, EC 1.2.1.105). Catalysed by 2-oxoglutarate dehydrogenase E1 component: AL536_10030; dihydrolipoyl dehydrogenase: lpdA; 2-oxoglutarate dehydrogenase E2 component (dihydrolipoamide succinyltransferase): AL536_10035.
- 4-Aminobutanoate <=> Succinate semialdehyde. 4-Aminobutanoate + 2-Oxoglutarate <=> Succinate semialdehyde + L-Glutamate (R01648, EC 2.6.1.19). Catalysed by 4-aminobutyrate aminotransferase / (S)-3-amino-2-methylpropionate transaminase / 5-aminovalerate transaminase: gabT.
- L-Glutamate <=> L-Glutamyl-tRNA(Glu). tRNA(Glu) + L-Glutamate + ATP <=> L-Glutamyl-tRNA(Glu) + Diphosphate + AMP (R05578, EC 6.1.1.17). Catalysed by glutamyl-tRNA synthetase: AL536_09335.
- L-Glutamyl-tRNA(Glu) <=> (S)-4-Amino-5-oxopentanoate. L-Glutamyl-tRNA(Glu) + NADPH + H+ <=> (S)-4-Amino-5-oxopentanoate + tRNA(Glu) + NADP+ (R04109, EC 1.2.1.70). Catalysed by glutamyl-tRNA reductase: AL536_09590.
- (S)-4-Amino-5-oxopentanoate <=> 5-Aminolevulinate. 5-Aminolevulinate <=> (S)-4-Amino-5-oxopentanoate (R02272, EC 5.4.3.8). Catalysed by glutamate-1-semialdehyde 2,1-aminomutase: hemL (AL536_08395).
- 5-Aminolevulinate <=> Porphobilinogen. 2 5-Aminolevulinate <=> Porphobilinogen + 2 H2O (R00036, EC 4.2.1.24). Catalysed by porphobilinogen synthase: AL536_01540, AL536_20690.

This pathway is Microbial metabolism in diverse environments - Vibrio fluvialis.
KEGG pathway vfl01120
Class: Pathway map
